One subsystem of 1357 (emmaatlls/git_repository_emma), a genome-scale metabolic model of an organism or community that the file does not name: 7 reactions and 4 genes.
The model file names no subsystems; reactions are grouped by the subsystem or pathway that their identifiers have in BiGG, VMH, KEGG or MetaCyc, so a group may be only a fragment of its pathway.

reaction | equation | compartment | EC | gene rule | PMID
Fatty acid  CoA ligase  hexadecanoate | ATP + CoA + Hexadecanoate (n-C16:0) -> AMP + Palmitoyl-CoA (n-C16:0CoA) + Diphosphate | cytosol | 6.2.1.3 | DGOLGJ_02275 or DGOLGJ_03739 or DGOLGJ_04940 or DGOLGJ_04941 | -
Fatty acid  CoA ligase  hexadecenoate | ATP + CoA + Hexadecenoate (n-C16:1) -> AMP + Hexadecenoyl-CoA (n-C16:1CoA) + Diphosphate | cytosol | - | DGOLGJ_02275 or DGOLGJ_03739 or DGOLGJ_04940 or DGOLGJ_04941 | -
Fatty acid  CoA ligase  octadecanoate | ATP + CoA + Octadecanoate (n-C18:0) -> AMP + Diphosphate + Stearoyl-CoA (n-C18:0CoA) | cytosol | 6.2.1.3 | DGOLGJ_04940 or DGOLGJ_04941 | -
Fatty acid  CoA ligase  octadecenoate | ATP + CoA + Octadecenoate (n-C18:1) -> AMP + Octadecenoyl-CoA (n-C18:1CoA) + Diphosphate | cytosol | - | DGOLGJ_02275 or DGOLGJ_03739 or DGOLGJ_04940 or DGOLGJ_04941 | -
Fatty-acid--CoA ligase | ATP + CoA + Vaccenic acid -> AMP + Diphosphate + Vaccenyl coenzyme A | cytosol | - | DGOLGJ_04940 or DGOLGJ_04941 | -
Linoleic acid:CoA ligase (AMP-forming) | ATP + CoA + Linoleic acid (all cis C18:2) n-6 -> AMP + Linoleic coenzyme A + Diphosphate | cytosol | 6.2.1.3 | DGOLGJ_04940 or DGOLGJ_04941 | -
Fatty-acid--CoA ligase (octanoate) | ATP + CoA + Octanoate (n-C8:0) -> AMP + Octanoyl-CoA (n-C8:0CoA) + Diphosphate | cytosol | 6.2.1.3 | DGOLGJ_04940 or DGOLGJ_04941 | -

Subsystem: Fatty acid activation